One subsystem of KBase model GCF_001553605.1, a genome-scale metabolic model of Desulfovibrio fairfieldensis: 18 reactions and 3 genes.
The model file names no subsystems; reactions are grouped by the subsystem or pathway that their identifiers have in BiGG, VMH, KEGG or MetaCyc, so a group may be only a fragment of its pathway.

1. (R)-3-Hydroxytetradecanoly-[acyl-carrier-protein]:UDP-N-acetyl-glucosamine 3-O-(3-hydroxytetradecanoyl)transferase, EC 2.3.1.129
   UDP-N-acetylglucosamine + H+ + HMA → UDP-3-O-(beta-hydroxymyristoyl)-N-acetylglucosamine + ACP  (cytosol)
   KEGG R04567

2. UDP-3-O-[(3R)-3-hydroxymyristoyl]-N-acetylglucosamine amidohydrolase, EC 3.5.1.108
   H2O + UDP-3-O-(beta-hydroxymyristoyl)-N-acetylglucosamine → Acetate + UDP-3-O-(beta-hydroxymyristoyl)-D-glucosamine  (cytosol)
   KEGG R04587

3. (3R)-3-hydroxymyristoyl-[acyl-carrier protein]:UDP-3-O-[(3R)-3-hydroxymyristoyl]-alpha-D-glucosamine N-acetyltransferase, EC 2.3.1.191
   UDP-3-O-(beta-hydroxymyristoyl)-D-glucosamine + HMA → UDP-2,3-bis(3-hydroxytetradecanoyl)glucosamine + ACP  (cytosol)
   KEGG R04550

4. UDP-2,3-bis(3-hydroxytetradecanoyl)glucosamine:2,3-bis-(3-hydroxytetradecanoyl)-alpha-D-glucosaminyl-1-phosphate 2,3-bis(3-hydroxytetradecanoyl)-glucosaminyltransferase, EC 2.4.1.182
   UDP-2,3-bis(3-hydroxytetradecanoyl)glucosamine + Lipid X → UDP + Lipid A disaccharide  (cytosol)
   KEGG R04606

5. ATP:2,3,2',3'-tetrakis(3-hydroxytetradecanoyl)-D-glucosaminyl-beta-D-1,6-glucosaminyl-alpha-phosphate 4-O'-phosphotransferase, EC 2.7.1.130
   ATP + Lipid A disaccharide → ADP + H+ + Lipid IV(A)  (cytosol)
   KEGG R04657

6. CMP-3-deoxy-D-manno-oct-2-ulosonate:lipid IVA 3-deoxy-D-manno-oct-2-ulosonate transferase, EC 2.4.99.12
   CMP-KDO + Lipid IV(A) → CMP + H+ + KDO-lipid IV(A)  (cytosol)
   KEGG R04658

7. CMP-3-deoxy-D-manno-oct-2-ulosonate:(KDO)-lipid IVA 3-deoxy-D-manno-oct-2-ulosonate transferase, EC 2.4.99.13
   CMP-KDO + KDO-lipid IV(A) → CMP + H+ + kdo2-lipid iva  (cytosol)
   KEGG R06285

8. Endotoxin Synthesis (lauroyl transferase), EC 2.3.1.-, 2.3.1.241
   kdo2-lipid iva + Dodecanoyl-ACP → Lauroyl-KDO2-lipid IV(A) + ACP  (cytosol)
   KEGG R05146

9. Endotoxin Synthesis (myristoyl transferase), EC 2.3.1.-
   Lauroyl-KDO2-lipid IV(A) + Myristoyl-ACP → kdo2-lipid a + ACP  (cytosol)
   KEGG R05075

10. UDP-2,3-bis[(3R)-3-hydroxymyristoyl]-alpha-D-glucosamine 2,3-bis[(3R)-3-hydroxymyristoyl]-beta-D-glucosaminyl 1-phosphate phosphohydrolase, EC 3.6.1.54
   H2O + UDP-2,3-bis(3-hydroxytetradecanoyl)glucosamine → 2 H+ + UMP + Lipid X  (cytosol)
   KEGG R04549

11. D-glycero-beta-D-manno-heptose-7-phosphate aldose-ketose-isomerase, EC 5.3.1.28
   Sedoheptulose7-phosphate → D-Glycero-D-manno-heptose7-phosphate  (cytosol)
   KEGG R09768

12. ATP:D-glycero-beta-D-manno-heptose 7-phosphate 1-phosphotransferase, EC 2.7.1.167
   ATP + D-Glycero-D-manno-heptose7-phosphate → ADP + H+ + D-Glycero-D-manno-heptose1-7-bisphosphate  (cytosol)
   KEGG R05646

13. D-glycero-beta-D-manno-heptose 1,7-bisphosphate 7-phosphohydrolase, EC 3.1.3.82
   H2O + D-Glycero-D-manno-heptose1-7-bisphosphate → Phosphate + D-Glycero-D-manno-heptose1-phosphate  (cytosol)
   Genes: AXF13_RS00830
   KEGG R05647

14. ATP:D-glycero-beta-D-manno-heptose 1-phosphate adenylyltransferase, EC 2.7.7.70
   ATP + D-Glycero-D-manno-heptose1-phosphate → PPi + ADP-D-glycero-D-manno-heptose  (cytosol)
   KEGG R05644

15. ADP-D-glycero-D-manno-heptose 6-epimerase, EC 5.1.3.20
   ADP-D-glycero-D-manno-heptose ⇌ ADP-L-glycero-D-manno-heptose  (cytosol)
   Genes: AXF13_RS01265
   KEGG R05176

16. phosphoenolpyruvate:D-arabinose-5-phosphate C-(1-carboxyvinyl)transferase (phosphate-hydrolysing, 2-carboxy-2-oxoethyl-forming), EC 2.5.1.55, 4.1.2.16
   H2O + Phosphoenolpyruvate + D-Arabinose5-phosphate → Phosphate + 3-Deoxy-D-manno-octulosonate8-phosphate  (cytosol)
   KEGG R03254

17. 3-Deoxy-D-manno-octulosonate-8-phosphate 8-phosphohydrolase, EC 3.1.3.45
   H2O + 3-Deoxy-D-manno-octulosonate8-phosphate → Phosphate + KDO  (cytosol)
   KEGG R03350

18. CTP:3-deoxy-D-manno-octulosonate cytidylyltransferase, EC 2.7.7.38
   CTP + KDO → PPi + H+ + CMP-KDO  (cytosol)
   Genes: AXF13_RS02520
   KEGG R03351

Subsystem: Lipopolysaccharide biosynthesis